One subsystem of Lactobacillus collinoides DSM 20515 = JCM 1123 (Tjmoutinho/Lactobacillus), a genome-scale metabolic model of Secundilactobacillus collinoides DSM 20515 = JCM 1123: 12 reactions and 17 genes.
The model file names no subsystems; reactions are grouped by the subsystem or pathway that their identifiers have in BiGG, VMH, KEGG or MetaCyc, so a group may be only a fragment of its pathway.

1. N-Ribosylnicotinamide:orthophosphate ribosyltransferase, EC 2.4.2.1
   Phosphate + N-Ribosylnicotinamide <-> H+ + Nicotinamide + Ribose 1-phosphate  (cytosol)
   Genes: 1423733_._3_._peg_._3844

2. Nicotinamide amidohydrolase, EC 3.5.1.19, 3.5.1.4
   H2O + Nicotinamide -> NH3 + Niacin  (cytosol)
   Genes: 1423733_._3_._peg_._1976

3. Nicotinate D-ribonucleoside:orthophosphate ribosyltransferase, EC 2.4.2.1
   Phosphate + Nicotinate D-ribonucleoside <-> H+ + Niacin + Ribose 1-phosphate  (cytosol)
   Genes: 1423733_._3_._peg_._3844

4. Nicotinate D-ribonucleotide:diphosphate phosphoribosyltransferase, EC 2.4.2.11
   PPi + Nicotinate ribonucleotide <-> PRPP + Niacin  (cytosol)
   Genes: 1423733_._3_._peg_._1751 or 1423733_._3_._peg_._3383

5. Nicotinate-nucleotide:pyrophosphate phosphoribosyltransferase (carboxylating), EC 2.4.2.19
   H+ + PRPP + Quinolinate -> CO2 + PPi + Nicotinate ribonucleotide  (cytosol)
   Genes: 1423733_._3_._peg_._2655 or 1423733_._3_._peg_._1686

6. ATP:nicotinamide-nucleotide adenylyltransferase, EC 2.7.7.1, 2.7.7.18
   ATP + Nicotinate ribonucleotide <-> PPi + Deamido-NAD  (cytosol)
   Genes: 1423733_._3_._peg_._3251 or 1423733_._3_._peg_._3251

7. deamido-NAD+:ammonia ligase (AMP-forming), EC 6.3.1.5, 6.3.5.1
   ATP + NH3 + Deamido-NAD -> NAD + PPi + AMP + 2 H+  (cytosol)
   Genes: 1423733_._3_._peg_._1752

8. NADPH:NAD+ oxidoreductase (B-specific), EC 1.6.1.1, 1.6.1.2, 1.6.1.3
   NAD + NADPH <-> NADH + NADP  (cytosol)
   Genes: (1423733_._3_._peg_._4296 or 1423733_._3_._peg_._4297) or 1423733_._3_._peg_._4298

9. ATP:N-ribosylnicotinamide 5'-phosphotransferase, EC 2.7.1.22
   ATP + N-Ribosylnicotinamide <-> ADP + H+ + Nicotinamide ribonucleotide  (cytosol)
   Genes: 1423733_._3_._peg_._3559 or 1423733_._3_._peg_._3560 or 1423733_._3_._peg_._3810 or 1423733_._3_._peg_._3811

10. ATP:nicotinamide-nucleotide adenylyltransferase, EC 2.7.7.1, 2.7.7.18
   ATP + Nicotinamide ribonucleotide <-> NAD + PPi  (cytosol)
   Genes: 1423733_._3_._peg_._3251

11. ATP:NAD+ 2'-phosphotransferase, EC 2.7.1.23
   ATP + NAD <-> NADP + ADP + H+  (cytosol)
   Genes: 1423733_._3_._peg_._1874

12. 2,6-dihydroxypseudooxynicotinehydrolase, EC 3.7.1.-, 3.7.1.19
   H2O + 2,6-Dihydroxypseudooxynicotine <-> H+ + 2,6-Dihydroxypyridine + 4-Methylaminobutyrate  (cytosol)
   Genes: 1423733_._3_._peg_._3984

Subsystem: Nicotinate and nicotinamide metabolism